Reactions with no subsystem in an organism or community that the file does not name (part 2 of 2)
Subsystem of zeta_proteobacterium_SCGC_AB-137-J06_SEED_model (sandialabs/RetSynth), a genome-scale metabolic model of an organism or community that the file does not name. It holds 166 reactions and 80 genes.

76. 15-methyl-trans-hexa-dec-2-enoyl-ACP:NADP+ oxidoreductase (A-specific) (rxn05407_c0), EC 1.3.1.0
   H+ + 15-methyl-trans-hexa-dec-2-enoyl-ACP + NADPH -> NADP + 15-methyl-hexa-decanoyl-ACP  (cytosol_0)
   Genes: unknown gene

77. 15-methyl-hexa-decanoyl-ACP:[acyl-carrier-protein] transferase (rxn05454_c0), EC 2.3.1.0
   15-methyl-hexa-decanoyl-ACP + CoA -> ACP + fa11coa  (cytosol_0)
   Genes: unknown gene

78. isoheptadecanoyl-1-acylglycerol-3-phosphate O-acyltransferase (rxn10214_c0), EC 2.3.1.51
   fa11coa + 1-isoheptadecanoyl-sn-glycerol 3-phosphate -> 1,2-diisoheptadecanoyl-sn-glycerol 3-phosphate + CoA  (cytosol_0)
   Genes: kb|g.29779.CDS.820

79. isoheptadecanoyl-phosphatidate cytidylyltransferase (rxn10220_c0), EC 2.7.7.41
   1,2-diisoheptadecanoyl-sn-glycerol 3-phosphate + CTP -> CDP-1,2-diisoheptadecanoylglycerol + PPi  (cytosol_0)
   Genes: unknown gene

80. isoheptadecanoyl-CDPdiacylglycerol:sn-glycerol-3-phosphate 3-phosphatidyltransferase (rxn10259_c0), EC 2.7.8.5
   CDP-1,2-diisoheptadecanoylglycerol + Glycerol-3-phosphate -> Diisoheptadecanoylphosphatidylglycerophosphate + CMP  (cytosol_0)
   Genes: unknown gene

81. isoheptadecanoyl-Phosphatidylglycerophosphate phosphohydrolase (rxn10265_c0), EC 3.1.3.27
   H2O + Diisoheptadecanoylphosphatidylglycerophosphate -> H+ + Phosphate + Diisoheptadecanoylphosphatidylglycerol  (cytosol_0)
   Genes: unknown gene

82. isoheptadecanoyl-cardiolipin synthase (rxn10337_c0)
   2 Diisoheptadecanoylphosphatidylglycerol -> Isoheptadecanoylcardiolipin (B. subtilis) + Glycerol  (cytosol_0)
   Genes: unknown gene

83. isoheptadecanoyl-CDPdiacylglycerol-serine O-phosphatidyltransferase (rxn10226_c0), EC 2.7.8.8
   CDP-1,2-diisoheptadecanoylglycerol + L-Serine -> H+ + Diisoheptadecanoylphosphatidylserine + CMP  (cytosol_0)
   Genes: unknown gene

84. isoheptadecanoyl-phosphatidylserine decarboxylase (rxn10232_c0), EC 4.1.1.65
   2 H+ + Diisoheptadecanoylphosphatidylserine -> Diisoheptadecanoylphosphatidylethanolamine + CO2  (cytosol_0)
   Genes: unknown gene

85. isoheptadecanoyl-glycerol-3-phosphate O-acyltransferase (rxn10205_c0), EC 2.3.1.15
   Glycerol-3-phosphate + fa11coa -> 1-isoheptadecanoyl-sn-glycerol 3-phosphate + CoA  (cytosol_0)
   Genes: unknown gene

86. 9-methyl-decanoyl-ACP:malonyl-[acyl-carrier-protein] C-acyltransferase (decarboxylating) (rxn05396_c0), EC 2.3.1.0
   9-methyl-decanoyl-ACP + H+ + Malonyl-acyl-carrierprotein- -> ACP + CO2 + 11-methyl-3-oxo-dodecanoyl-ACP  (cytosol_0)
   Genes: unknown gene

87. 11-methyl-3-oxo-dodecanoyl-ACP:NADP+ oxidoreductase (rxn05397_c0), EC 1.1.1.0
   H+ + 11-methyl-3-oxo-dodecanoyl-ACP + NADPH <-> 11-methyl-3-hydroxy-dodecanoyl-ACP + NADP  (cytosol_0)
   Genes: kb|g.29779.CDS.334 or kb|g.29779.CDS.842 or kb|g.29779.CDS.440 or kb|g.29779.CDS.11 or kb|g.29779.CDS.729

88. 11-methyl-3-hydroxy-dodecanoyl-ACP hydro-lyase (rxn05398_c0), EC 4.2.1.0
   11-methyl-3-hydroxy-dodecanoyl-ACP -> H2O + 11-methyl-trans-dodec-2-enoyl-ACP  (cytosol_0)
   Genes: unknown gene

89. 11-methyl-trans-dodec-2-enoyl-ACP:NADP+ oxidoreductase (A-specific) (rxn05399_c0), EC 1.3.1.0
   H+ + 11-methyl-trans-dodec-2-enoyl-ACP + NADPH -> NADP + 11-methyl-dodecanoyl-ACP  (cytosol_0)
   Genes: unknown gene

90. 11-methyl-dodecanoyl-ACP:malonyl-[acyl-carrier-protein] C-acyltransferase (decarboxylating) (rxn05400_c0), EC 2.3.1.0
   H+ + Malonyl-acyl-carrierprotein- + 11-methyl-dodecanoyl-ACP -> 13-methyl-3-oxo-tetra-decanoyl-ACP + ACP + CO2  (cytosol_0)
   Genes: unknown gene

91. 13-methyl-3-oxo-tetra-decanoyl-ACP:NADP+ oxidoreductase (rxn05401_c0), EC 1.1.1.0
   13-methyl-3-oxo-tetra-decanoyl-ACP + H+ + NADPH <-> NADP + 13-methyl-3-hydroxy-tetra-decanoyl-ACP  (cytosol_0)
   Genes: kb|g.29779.CDS.334 or kb|g.29779.CDS.842 or kb|g.29779.CDS.440 or kb|g.29779.CDS.11 or kb|g.29779.CDS.729

92. 13-methyl-3-hydroxy-tetra-decanoyl-ACP hydro-lyase (rxn05402_c0), EC 4.2.1.0
   13-methyl-3-hydroxy-tetra-decanoyl-ACP -> H2O + 13-methyl-trans-tetra-dec-2-enoyl-ACP  (cytosol_0)
   Genes: unknown gene

93. 13-methyl-trans-tetra-dec-2-enoyl-ACP:NAD+ oxidoreductase (A-specific) (rxn05443_c0), EC 1.3.1.0
   H+ + NADH + 13-methyl-trans-tetra-dec-2-enoyl-ACP -> 13-methyl-tetra-decanoyl-ACP + NAD  (cytosol_0)
   Genes: unknown gene

94. 5-methyl-hexanoyl-ACP:malonyl-[acyl-carrier-protein] C-acyltransferase (decarboxylating) (rxn05388_c0), EC 2.3.1.0
   H+ + 5-methyl-hexanoyl-ACP + Malonyl-acyl-carrierprotein- -> ACP + CO2 + 7-methyl-3-oxo-octanoyl-ACP  (cytosol_0)
   Genes: unknown gene

95. 7-methyl-3-oxo-octanoyl-ACP:NADP+ oxidoreductase (rxn05389_c0), EC 1.1.1.0
   H+ + 7-methyl-3-oxo-octanoyl-ACP + NADPH <-> NADP + 7-methyl-3-hydroxy-octanoyl-ACP  (cytosol_0)
   Genes: kb|g.29779.CDS.334 or kb|g.29779.CDS.842 or kb|g.29779.CDS.440 or kb|g.29779.CDS.11 or kb|g.29779.CDS.729

96. 7-methyl-3-hydroxy-octanoyl-ACP hydro-lyase (rxn05390_c0), EC 4.2.1.0
   7-methyl-3-hydroxy-octanoyl-ACP -> 7-methyl-trans-oct-2-enoyl-ACP + H2O  (cytosol_0)
   Genes: unknown gene

97. 7-methyl-trans-oct-2-enoyl-ACP:NAD+ oxidoreductase (A-specific) (rxn05440_c0), EC 1.3.1.0
   7-methyl-trans-oct-2-enoyl-ACP + H+ + NADH -> NAD + 7-methyl-octanoyl-ACP  (cytosol_0)
   Genes: unknown gene

98. 7-methyl-octanoyl-ACP:malonyl-[acyl-carrier-protein] C-acyltransferase (decarboxylating) (rxn05392_c0), EC 2.3.1.0
   H+ + Malonyl-acyl-carrierprotein- + 7-methyl-octanoyl-ACP -> 9-methyl-3-oxo-decanoyl-ACP + ACP + CO2  (cytosol_0)
   Genes: unknown gene

99. 9-methyl-3-oxo-decanoyl-ACP:NADP+ oxidoreductase (rxn05393_c0), EC 1.1.1.0
   9-methyl-3-oxo-decanoyl-ACP + H+ + NADPH <-> NADP + 9-methyl-3-hydroxy-decanoyl-ACP  (cytosol_0)
   Genes: kb|g.29779.CDS.334 or kb|g.29779.CDS.842 or kb|g.29779.CDS.440 or kb|g.29779.CDS.11 or kb|g.29779.CDS.729

100. 9-methyl-3-hydroxy-decanoyl-ACP hydro-lyase (rxn05394_c0), EC 4.2.1.0
   9-methyl-3-hydroxy-decanoyl-ACP -> H2O + 9-methyl-trans-dec-2-enoyl-ACP  (cytosol_0)
   Genes: unknown gene

101. 9-methyl-trans-dec-2-enoyl-ACP:NADP+ oxidoreductase (A-specific) (rxn05395_c0), EC 1.3.1.0
   H+ + 9-methyl-trans-dec-2-enoyl-ACP + NADPH -> 9-methyl-decanoyl-ACP + NADP  (cytosol_0)
   Genes: unknown gene

102. 5-methyl-3-oxo-hexanoyl-ACP:NADP+ oxidoreductase (rxn05385_c0), EC 1.1.1.0
   5-methyl-3-oxo-hexanoyl-ACP + H+ + NADPH <-> NADP + 5-methyl-3-hydroxy-hexanoyl-ACP  (cytosol_0)
   Genes: kb|g.29779.CDS.334 or kb|g.29779.CDS.842 or kb|g.29779.CDS.440 or kb|g.29779.CDS.11 or kb|g.29779.CDS.729

103. 5-methyl-3-hydroxy-hexanoyl-ACP hydro-lyase (rxn05386_c0), EC 4.2.1.0
   5-methyl-3-hydroxy-hexanoyl-ACP -> H2O + 5-methyl-trans-hex-2-enoyl-ACP  (cytosol_0)
   Genes: unknown gene

104. 5-methyl-trans-hex-2-enoyl-ACP:NAD+ oxidoreductase (A-specific) (rxn05439_c0), EC 1.3.1.0
   H+ + NADH + 5-methyl-trans-hex-2-enoyl-ACP -> 5-methyl-hexanoyl-ACP + NAD  (cytosol_0)
   Genes: unknown gene

105. myristoyl-1-acylglycerol-3-phosphate O-acyltransferase (rxn10212_c0), EC 2.3.1.51
   1-tetradecanoyl-sn-glycerol 3-phosphate + Myristoyl-CoA -> 1,2-ditetradecanoyl-sn-glycerol 3-phosphate + CoA  (cytosol_0)
   Genes: kb|g.29779.CDS.820

106. D-Mannose-6-phosphate ketol-isomerase (rxn00559_c0), EC 5.3.1.8
   D-mannose-6-phosphate <-> D-fructose-6-phosphate  (cytosol_0)
   Genes: kb|g.29779.CDS.643

107. 3-Hydroxyoctodecanoyl-ACP:NADP+ oxidoreductase (rxn05461_c0), EC 1.1.1.0
   H+ + 3-Oxooctodecanoyl-ACP + NADPH <-> NADP + 3-Hydroxyoctodecanoyl-ACP  (cytosol_0)
   Genes: kb|g.29779.CDS.334 or kb|g.29779.CDS.842 or kb|g.29779.CDS.440 or kb|g.29779.CDS.11 or kb|g.29779.CDS.729

108. 2-octaprenyl-6-methoxyphenol hydroxylase (rxn12224_c0)
   2-Octaprenyl-6-methoxyphenol + O2 -> H2O + 2-Octaprenyl-6-methoxy-1,4-benzoquinone  (cytosol_0)
   Genes: kb|g.29779.CDS.529

109. palmitoyl-1-acylglycerol-3-phosphate O-acyltransferase (rxn10211_c0), EC 2.3.1.51
   Palmitoyl-CoA + 1-hexadecanoyl-sn-glycerol 3-phosphate -> 1,2-dihexadecanoyl-sn-glycerol 3-phosphate + CoA  (cytosol_0)
   Genes: kb|g.29779.CDS.820

110. 8-methyl-3-oxo-nonanoyl-ACP:NADP+ oxidoreductase (rxn05418_c0), EC 1.1.1.0
   8-methyl-3-oxo-nonanoyl-ACP + H+ + NADPH <-> 8-methyl-3-hydroxy-nonanoyl-ACP + NADP  (cytosol_0)
   Genes: kb|g.29779.CDS.334 or kb|g.29779.CDS.842 or kb|g.29779.CDS.440 or kb|g.29779.CDS.11 or kb|g.29779.CDS.729

111. anteisopentadecanoyl-1-acylglycerol-3-phosphate O-acyltransferase (rxn10218_c0), EC 2.3.1.51
   fa4coa + 1-anteisopentadecanoyl-sn-glycerol 3-phosphate -> 1,2-dianteisopentadecanoyl-sn-glycerol 3-phosphate + CoA  (cytosol_0)
   Genes: kb|g.29779.CDS.820

112. Dihydrolipoamide:NAD+ oxidoreductase (rxn01241_c0), EC 1.8.1.4
   Dihydrolipoamide + NAD <-> Lipoamide + H+ + NADH  (cytosol_0)
   Genes: kb|g.29779.CDS.470

113. Sulfate adenyltransferase (rxn09240_c0), EC 2.7.7.4
   ATP + Sulfate + H2O + GTP <-> APS + Phosphate + PPi + GDP  (cytosol_0)
   Genes: kb|g.29779.CDS.661 and kb|g.29779.CDS.770

114. RNA transcription (rxn13784_c0)
   -> RNA transcription  (cytosol_0)
   Genes: unknown genes and kb|g.29779.CDS.543 and unknown gene and kb|g.29779.CDS.28 and unknown genes and kb|g.29779.CDS.188 and unknown genes and kb|g.29779.CDS.685

115. 1-hexadecanoyl-sn-glycerol 3-phosphate O-acyltransferase (n-C16:0) (rxn08086_c0), EC 2.3.1.51
   1-hexadecanoyl-sn-glycerol 3-phosphate + Palmitoyl-ACP -> ACP + 1,2-dihexadecanoyl-sn-glycerol 3-phosphate  (cytosol_0)
   Genes: kb|g.29779.CDS.820

116. Acetyl-CoA:maltose O-acetyltransferase (rxn01133_c0), EC 2.3.1.79
   Maltose + Acetyl-CoA -> Acetyl-maltose + CoA  (cytosol_0)
   Genes: kb|g.29779.CDS.536

117. 12-methyl-3-oxo-tridecanoyl-ACP:NADP+ oxidoreductase (rxn05426_c0), EC 1.1.1.0
   12-methyl-3-oxo-tridecanoyl-ACP + H+ + NADPH <-> NADP + 12-methyl-3-hydroxy-tridecanoyl-ACP  (cytosol_0)
   Genes: kb|g.29779.CDS.334 or kb|g.29779.CDS.842 or kb|g.29779.CDS.440 or kb|g.29779.CDS.11 or kb|g.29779.CDS.729

118. isopentadecanoyl-1-acylglycerol-3-phosphate O-acyltransferase (rxn10217_c0), EC 2.3.1.51
   1-isopentadecanoyl-sn-glycerol 3-phosphate + fa3coa -> 1,2-diisopentadecanoyl-sn-glycerol 3-phosphate + CoA  (cytosol_0)
   Genes: kb|g.29779.CDS.820

119. 14-methyl-3-oxo-pentadecanoyl-ACP:NADP+ oxidoreductase (rxn05430_c0), EC 1.1.1.0
   H+ + 14-methyl-3-oxo-pentadecanoyl-ACP + NADPH <-> NADP + 14-methyl-3-hydroxy-pentadecanoyl-ACP  (cytosol_0)
   Genes: kb|g.29779.CDS.334 or kb|g.29779.CDS.842 or kb|g.29779.CDS.440 or kb|g.29779.CDS.11 or kb|g.29779.CDS.729

120. 4-methyl-3-oxo-pentanoyl-ACP:NADP+ oxidoreductase (rxn05410_c0), EC 1.1.1.0
   H+ + 4-methyl-3-oxo-pentanoyl-ACP + NADPH <-> NADP + 4-methyl-3-hydroxy-pentanoyl-ACP  (cytosol_0)
   Genes: kb|g.29779.CDS.334 or kb|g.29779.CDS.842 or kb|g.29779.CDS.440 or kb|g.29779.CDS.11 or kb|g.29779.CDS.729

121. Hydrogen-sulfide:ferredoxin oxidoreductase (rxn05902_c0), EC 1.8.7.1
   3 Oxidizedferredoxin + 3 H2O + H2S <-> 7 H+ + 3 Reducedferredoxin + Sulfite  (cytosol_0)
   Genes: kb|g.29779.CDS.457

122. Acetyl-CoA:carbon-dioxide ligase (ADP-forming) (rxn06673_c0), EC 6.4.1.2
   Carboxybiotin-carboxyl-carrier protein + Acetyl-CoA -> Holo-[carboxylase] + Malonyl-CoA  (cytosol_0)
   Genes: unknown gene and kb|g.29779.CDS.920

123. MECDPDH (rxn05293_c0)
   H+ + 2-C-methyl-D-erythritol2-4-cyclodiphosphate + NADH -> H2O + NAD + 1-Hydroxy-2-methyl-2-butenyl 4-diphosphate  (cytosol_0)
   Genes: kb|g.29779.CDS.656

124. 1-hexadec-7-enoyl-sn-glycerol 3-phosphate O-acyltransferase (n-C16:1) (rxn08087_c0), EC 2.3.1.51
   Hexadecenoyl-ACP + 1-hexadec-9-enoyl-sn-glycerol 3-phosphate -> ACP + 1,2-dihexadec-9-enoyl-sn-glycerol 3-phosphate  (cytosol_0)
   Genes: kb|g.29779.CDS.820

125. adenylate kinase (Inorganic triphosphate) (rxn10052_c0), EC 2.7.4.3
   H+ + AMP + Triphosphate <-> PPi + ADP  (cytosol_0)
   Genes: kb|g.29779.CDS.558

126. aminopeptidase (rxn12638_c0)
   gly-pro-L + H2O -> H+ + L-Proline + Glycine  (cytosol_0)
   Genes: kb|g.29779.CDS.677 or kb|g.29779.CDS.130 or kb|g.29779.CDS.353

127. aminopeptidase (rxn12643_c0), EC 3.4.13.18
   H2O + Ala-Leu -> L-Leucine + L-Alanine  (cytosol_0)
   Genes: kb|g.29779.CDS.677 or kb|g.29779.CDS.130 or kb|g.29779.CDS.353

128. 1-tetradec-7-enoyl-sn-glycerol 3-phosphate O-acyltransferase (n-C14:1) (rxn08085_c0), EC 2.3.1.51
   Tetradecenoyl-ACP + 1-tetradec-7-enoyl-sn-glycerol 3-phosphate -> ACP + 1,2-ditetradec-7-enoyl-sn-glycerol 3-phosphate  (cytosol_0)
   Genes: kb|g.29779.CDS.820

129. 6-methyl-3-oxo-heptanoyl-ACP:NADP+ oxidoreductase (rxn05414_c0), EC 1.1.1.0
   6-methyl-3-oxo-heptanoyl-ACP + H+ + NADPH <-> NADP + 6-methyl-3-hydroxy-heptanoyl-ACP  (cytosol_0)
   Genes: kb|g.29779.CDS.334 or kb|g.29779.CDS.842 or kb|g.29779.CDS.440 or kb|g.29779.CDS.11 or kb|g.29779.CDS.729

130. isotetradecanoyl-1-acylglycerol-3-phosphate O-acyltransferase (rxn10216_c0), EC 2.3.1.51
   1-isotetradecanoyl-sn-glycerol 3-phosphate + fa1coa -> CoA + 1,2-diisotetradecanoyl-sn-glycerol 3-phosphate  (cytosol_0)
   Genes: kb|g.29779.CDS.820

131. stearoyl-1-acylglycerol-3-phosphate O-acyltransferase (rxn10213_c0), EC 2.3.1.51
   1-octadecanoyl-sn-glycerol 3-phosphate + strcoa -> 1,2-dioctadecanoyl-sn-glycerol 3-phosphate + CoA  (cytosol_0)
   Genes: kb|g.29779.CDS.820

132. Ferrocytochrome-c:oxygen oxidoreductase (rxn00058_c0), EC 1.9.3.1
   4 H+ + 4 Cytochrome c2+ + O2 <-> 2 H2O + 4 Cytochrome c3+  (cytosol_0)
   Genes: (kb|g.29779.CDS.429 or kb|g.29779.CDS.181) or (kb|g.29779.CDS.319 or kb|g.29779.CDS.140) or (kb|g.29779.CDS.699 or kb|g.29779.CDS.393 or kb|g.29779.CDS.98)

133. dihydroorotic acid (menaquinone-8) (rxn08336_c0), EC 1.3.3.1
   S-Dihydroorotate + Menaquinone 8 -> Orotate + Menaquinol 8  (cytosol_0)
   Genes: kb|g.29779.CDS.403 and unknown gene

134. rxn04132 (rxn04132_c0)
   H2O + 5-Hydroxyisourate -> CO2 + (R)-Allantoin  (cytosol_0)
   Genes: unknown gene

135. rxn04133 (rxn04133_c0)
   H2O + 5-Hydroxyisourate -> Allantoin + CO2  (cytosol_0)
   Genes: unknown gene

136. 2-octaprenylphenol hydroxylase (rxn12225_c0)
   O2 + 2 2-Octaprenylphenol -> 2 2-Octaprenyl-6-hydroxyphenol  (cytosol_0)
   Genes: unknown gene

137. isochorismate:2-oxoglutarate:cyclodienyltransferase(decarboxylating, (rxn04675_c0), EC 2.5.1.64
   Pyruvate + CO2 + SHCHC -> Isochorismate + H+ + 2-Oxoglutarate  (cytosol_0)
   Genes: unknown gene

138. S-adenosylmethione:2-demthylmenaquinone methyltransferase (menaquinone 7) (rxn13661_c0)
   H+ + S-Adenosyl-homocysteine + Menaquinone 7 -> S-Adenosyl-L-methionine + 2dmmq7  (cytosol_0)
   Genes: unknown gene

139. DHNAOT7 (rxn05267_c0)
   CO2 + NADH + PPi + 2dmmq7 -> 1-4-Dihydroxy-2-naphthoate + all-trans-Heptaprenyl diphosphate + NAD  (cytosol_0)
   Genes: unknown gene

140. O-Succinylbenzoyl-CoA 1,4-dihydroxy-2-naphthoate-lyase (rxn02898_c0), EC 4.1.3.36
   1-4-Dihydroxy-2-naphthoate + CoA -> Succinylbenzoyl-CoA  (cytosol_0)
   Genes: unknown gene

141. rxn12008 (rxn12008_c0), EC 2.5.1.-
   Isopentenyldiphosphate + all-trans-Heptaprenyl diphosphate -> Farnesylfarnesylgeraniol + PPi  (cytosol_0)
   Genes: unknown gene

142. (E)-octaprenyl-diphosphate:isopentenyl-diphosphate (rxn05028_c0), EC 2.5.1.11
   Isopentenyldiphosphate + Farnesylfarnesylgeraniol -> PPi + Solanesyl diphosphate  (cytosol_0)
   Genes: unknown gene

143. (E)-nonaprenyl-diphosphate:isopentenyl-diphosphatenonaprenyltranstransferase (rxn14012_c0), EC 2.5.1.-
   Isopentenyldiphosphate + Solanesyl diphosphate -> all trans Decaprenyl diphosphate + PPi  (cytosol_0)
   Genes: unknown gene

144. di-trans,poly-cis-decaprenyl-diphosphate:isopentenyl-diphosphate (rxn05030_c0), EC 2.5.1.31
   Isopentenyldiphosphate + all trans Decaprenyl diphosphate -> Bactoprenyl diphosphate + PPi  (cytosol_0)
   Genes: unknown gene

145. Lysophospholipase L2 (2-acylglycerophosphoethanolamine, n-C18:0) (rxn08843_c0), EC 3.1.1.5
   ocdca + H+ + Glycerophosphoethanolamine -> 2-Acyl-sn-glycero-3-phosphoethanolamine (n-C18:0) + H2O  (cytosol_0)
   Genes: unknown gene

146. Phospholipase A1 (phosphatidylethanolamine, n-C18:0) (periplasm) (rxn09135_c0), EC 3.1.1.32
   ocdca + H+ + 2-Acyl-sn-glycero-3-phosphoethanolamine (n-C18:0) -> phosphatidylethanolamine dioctadecanoyl + H2O  (cytosol_0)
   Genes: unknown gene

147. Adenosine 3',5'-bisphosphate 3'(2')-phosphohydrolase (rxn00137_c0), EC 3.1.3.7
   Adenosine 3-5-bisphosphate + H2O -> H+ + AMP + Phosphate  (cytosol_0)
   Genes: unknown gene

148. guanylate kinase (GMP:dATP) (rxn09562_c0), EC 2.7.4.8
   GMP + dATP -> dADP + GDP  (cytosol_0)
   Genes: unknown gene

149. Phospholipase A2 (phosphatidate, n-C18:0) (periplasm) (rxn09149_c0), EC 3.1.1.4
   ocdca + 1-octadecanoyl-sn-glycerol 3-phosphate + H+ -> H2O + 1,2-dioctadecanoyl-sn-glycerol 3-phosphate  (cytosol_0)
   Genes: unknown gene

150. Squalene epoxidase, endoplasmic reticular (NAD) (rxn13399_c0)
   Squalene 2,3-oxide + H2O + NAD -> H+ + NADH + Supraene + O2  (cytosol_0)
   Genes: unknown gene

151. Phospholipase A2 (phosphatidate, n-C14:0) (periplasm) (rxn09145_c0), EC 3.1.1.4
   1-tetradecanoyl-sn-glycerol 3-phosphate + H+ + Myristic acid -> 1,2-ditetradecanoyl-sn-glycerol 3-phosphate + H2O  (cytosol_0)
   Genes: unknown gene

152. Phospholipase A2 (phosphatidate, n-C12:0) (periplasm) (rxn09144_c0), EC 3.1.1.4
   1-dodecanoyl-sn-glycerol 3-phosphate + H+ + ddca -> 1,2-didodecanoyl-sn-glycerol 3-phosphate + H2O  (cytosol_0)
   Genes: unknown gene

153. 3-Deoxy-D-manno-octulosonate D-arabinose-lyase (rxn01151_c0), EC 4.1.2.23
   Pyruvate + D-Arabinose -> KDO  (cytosol_0)
   Genes: unknown gene

154. LPS heptose kinase I (LPS core synthesis) (rxn08708_c0), EC 2.7.-.-
   ATP + heptosyl-heptosyl-kdo2-lipidA -> ADP + phospho-heptosyl-heptosyl-kdo2-lipidA  (cytosol_0)
   Genes: unknown gene

155. heptosyltransferase III (LPS core synthesis) (rxn08712_c0), EC 2.4.1.-
   ADP-L-glycero-D-manno-heptose + phospho-heptosyl-heptosyl-kdo2-lipidA -> heptosyl-phospho-heptosyl-heptosyl-kdo2-lipidA + ADP  (cytosol_0)
   Genes: unknown gene

156. LPS heptose kinase II (LPS core synthesis) (rxn08709_c0)
   ATP + heptosyl-phospho-heptosyl-heptosyl-kdo2-lipidA -> phospho-heptosyl-phospho-heptosyl-heptosyl-kdo2-lipidA + ADP  (cytosol_0)
   Genes: unknown gene

157. 3-deoxy-D-manno-octulosonic acid transferase III (LPS core biosynthesis) (rxn08954_c0)
   phospho-heptosyl-phospho-heptosyl-heptosyl-kdo2-lipidA + CMP-KDO -> kdo-phospho-heptosyl-phospho-heptosyl-heptosyl-kdo2-lipidA + CMP  (cytosol_0)
   Genes: unknown gene

158. rhamnosyltransferase I (LPS core biosynthesis) (rxn09225_c0)
   kdo-phospho-heptosyl-phospho-heptosyl-heptosyl-kdo2-lipidA + dTDP-rhamnose -> inner core oligosaccharide lipid A + dTDP  (cytosol_0)
   Genes: unknown gene

159. glucosyltransferase I (LPS core synthesis) (rxn08618_c0), EC 2.4.1.-
   inner core oligosaccharide lipid A + UDP-glucose -> glucosyl-inner core oligosaccharide lipid A + UDP  (cytosol_0)
   Genes: unknown gene

160. galactosyltransferase I (LPS core synthesis) (rxn08583_c0), EC 2.4.1.-
   glucosyl-inner core oligosaccharide lipid A + UDP-glucose -> UDP + galactosyl-glucosyl-inner core oligosaccharide lipid A  (cytosol_0)
   Genes: unknown gene

161. glucosyltransferase II (LPS core synthesis) (rxn08619_c0), EC 2.4.1.-
   UDP-glucose + galactosyl-glucosyl-inner core oligosaccharide lipid A -> UDP + glucosyl-galactosyl-glucosyl-inner core oligosaccharide lipid A  (cytosol_0)
   Genes: unknown gene

162. glucosyltransferase III (LPS core synthesis) (rxn08620_c0), EC 2.4.1.-
   UDP-glucose + glucosyl-galactosyl-glucosyl-inner core oligosaccharide lipid A -> UDP + glucosyl-glucosyl-galactosyl-glucosyl-inner core oligosaccharide lipid A  (cytosol_0)
   Genes: unknown gene

163. heptosyltransferase IV (LPS core synthesis) (rxn08713_c0), EC 2.4.1.56
   ADP-L-glycero-D-manno-heptose + glucosyl-glucosyl-galactosyl-glucosyl-inner core oligosaccharide lipid A -> core oligosaccharide lipid A + ADP  (cytosol_0)
   Genes: unknown gene

164. EX H (EX_cpd00067_e0)
   H+ <-> H_b  (extracellular_0)

165. cysteine synthase (Thiosulfate) (rxn05733_c0), EC 2.5.1.47
   H2S2O3 + trdrd + O-Acetyl-L-serine -> trdox + L-Cysteine + Sulfite + Acetate  (cytosol_0)
   Genes: kb|g.29779.CDS.92

166. peptide-methionine:thioredoxin-disulfide S-oxidoreductase (rxn07438_c0), EC 1.8.4.12
   trdox + H2O + Peptide-L-methionine <-> Peptide-L-methionine (R)-S-oxide + trdrd  (cytosol_0)
   Genes: kb|g.29779.CDS.841